# Ubiquinone and other terpenoid-quinone biosynthesis - Citrobacter sp. TBCP-5362
KEGG pathway ciq00130
Organism: Citrobacter sp. TBCP-5362 (Prokaryotes > Bacteria > Enterobacteria > Citrobacter)
Projected from a reference pathway through KEGG orthologs, so not all of it need apply to this organism.
Only part of this genome's gene assignments is listed here.
Class: Metabolism > Metabolism of cofactors and vitamins

[Menaquinone biosynthesis, chorismate (+ polyprenyl-PP) => menaquinol (module M00116, complete in this genome)]
Step 1: Chorismate <=> Isochorismate (R01717, EC 5.4.4.2). Catalysed by isochorismate synthase: entC (FD428_15380); menaquinone-specific isochorismate synthase: menF (FD428_07125).
Step 2: Isochorismate => 2-Succinyl-5-enolpyruvyl-6-hydroxy-3-cyclohexene-1-carboxylate. Isochorismate + 2-Oxoglutarate <=> 2-Succinyl-5-enolpyruvyl-6-hydroxy-3-cyclohexene-1-carboxylate + CO2 (R08165, EC 2.2.1.9). Catalysed by 2-succinyl-5-enolpyruvyl-6-hydroxy-3-cyclohexene-1-carboxylate synthase: menD (FD428_07130).
Step 3: 2-Succinyl-5-enolpyruvyl-6-hydroxy-3-cyclohexene-1-carboxylate => (1R,6R)-6-Hydroxy-2-succinylcyclohexa-2,4-diene-1-carboxylate. 2-Succinyl-5-enolpyruvyl-6-hydroxy-3-cyclohexene-1-carboxylate <=> (1R,6R)-6-Hydroxy-2-succinylcyclohexa-2,4-diene-1-carboxylate + Pyruvate (R08166, EC 4.2.99.20). Catalysed by 2-succinyl-6-hydroxy-2,4-cyclohexadiene-1-carboxylate synthase: menH (FD428_07135).
Step 4: (1R,6R)-6-Hydroxy-2-succinylcyclohexa-2,4-diene-1-carboxylate => 2-Succinylbenzoate. 2-Succinylbenzoate + H2O <=> (1R,6R)-6-Hydroxy-2-succinylcyclohexa-2,4-diene-1-carboxylate (R04031, EC 4.2.1.113). Catalysed by o-succinylbenzoate synthase: menC (FD428_07145).
Step 5: 2-Succinylbenzoate => 2-Succinylbenzoyl-CoA. ATP + 2-Succinylbenzoate + CoA <=> AMP + Diphosphate + 2-Succinylbenzoyl-CoA (R04030, EC 6.2.1.26). Catalysed by o-succinylbenzoate---CoA ligase: menE (FD428_07150).
Step 6: 2-Succinylbenzoyl-CoA <=> 1,4-Dihydroxy-2-naphthoyl-CoA. 2-Succinylbenzoyl-CoA <=> 1,4-Dihydroxy-2-naphthoyl-CoA + H2O (R07263, EC 4.1.3.36). Catalysed by naphthoate synthase: menB (FD428_07140).
Step 7: 1,4-Dihydroxy-2-naphthoyl-CoA => 1,4-Dihydroxy-2-naphthoate. 1,4-Dihydroxy-2-naphthoyl-CoA + H2O <=> 1,4-Dihydroxy-2-naphthoate + CoA (R07262, EC 3.1.2.28). Catalysed by 1,4-dihydroxy-2-naphthoyl-CoA hydrolase: menI (FD428_11975).
Step 8: 1,4-Dihydroxy-2-naphthoate + all-trans-Polyprenyl diphosphate => Demethylmenaquinol. all-trans-Polyprenyl diphosphate + 1,4-Dihydroxy-2-naphthoate <=> Demethylmenaquinol + Diphosphate + CO2 (R10757, EC 2.5.1.74). Catalysed by 1,4-dihydroxy-2-naphthoate polyprenyltransferase: menA (FD428_20640).
Step 9: Demethylmenaquinol => Menaquinol. Demethylmenaquinol + S-Adenosyl-L-methionine <=> Menaquinol + S-Adenosyl-L-homocysteine (R09736, EC 2.1.1.163). Catalysed by demethylmenaquinone methyltransferase / 2-methoxy-6-polyprenyl-1,4-benzoquinol methylase: ubiE (FD428_21125).

[Ubiquinone biosynthesis, prokaryotes, chorismate (+ polyprenyl-PP) => ubiquinol (module M00117, complete in this genome)]
Step 1: Chorismate <=> 4-Hydroxybenzoate. 4-Hydroxybenzoate + Pyruvate <=> Chorismate (R01302, EC 4.1.3.40). Catalysed by chorismate lyase: ubiC (FD428_20095).
Step 2: 4-Hydroxybenzoate + all-trans-Polyprenyl diphosphate => 4-Hydroxy-3-polyprenylbenzoate. Reaction R05000.
Step 3: 4-Hydroxy-3-polyprenylbenzoate => 2-Polyprenylphenol. 2-Polyprenylphenol + CO2 <=> 4-Hydroxy-3-polyprenylbenzoate (R04985, EC 4.1.1.98). Catalysed by 4-hydroxy-3-polyprenylbenzoate decarboxylase: ubiD (FD428_21085).
Step 4: 2-Polyprenylphenol => 2-Polyprenyl-6-hydroxyphenol. 2-Polyprenylphenol + NADPH + H+ + Oxygen <=> 2-Polyprenyl-6-hydroxyphenol + NADP+ + H2O (R08768, EC 1.14.13.240). Catalysed by 2-polyprenylphenol 6-hydroxylase: ubiI (FD428_03945).
Step 5: 2-Polyprenyl-6-hydroxyphenol => 2-Polyprenyl-6-methoxyphenol. 2-Polyprenyl-6-hydroxyphenol + S-Adenosyl-L-methionine <=> 2-Polyprenyl-6-methoxyphenol + S-Adenosyl-L-homocysteine (R08769, EC 2.1.1.222). Catalysed by 2-polyprenyl-6-hydroxyphenyl methylase / 3-demethylubiquinone-9 3-methyltransferase: ubiG (FD428_07210).
Step 6: 2-Polyprenyl-6-methoxyphenol => 2-Methoxy-6-all-trans-polyprenyl-1,4-benzoquinol. 2-Polyprenyl-6-methoxyphenol + Oxygen <=> 2-Methoxy-6-all-trans-polyprenyl-1,4-benzoquinol + H2O (R12658, EC 1.14.13.-). Catalysed by 2-octaprenyl-6-methoxyphenol hydroxylase: ubiH (FD428_03940).
Step 7: 2-Methoxy-6-all-trans-polyprenyl-1,4-benzoquinol => 5-Methoxy-2-methyl-3-(all-trans-polyprenyl)benzene-1,4-diol. S-Adenosyl-L-methionine + 2-Methoxy-6-all-trans-polyprenyl-1,4-benzoquinol <=> S-Adenosyl-L-homocysteine + 5-Methoxy-2-methyl-3-(all-trans-polyprenyl)benzene-1,4-diol (R09737, EC 2.1.1.201). Catalysed by demethylmenaquinone methyltransferase / 2-methoxy-6-polyprenyl-1,4-benzoquinol methylase: ubiE.
Step 8: 5-Methoxy-2-methyl-3-(all-trans-polyprenyl)benzene-1,4-diol => 3-Demethylubiquinol. 5-Methoxy-2-methyl-3-(all-trans-polyprenyl)benzene-1,4-diol + Reduced acceptor + Oxygen <=> 3-Demethylubiquinol + Acceptor + H2O (R12067, EC 1.14.99.60). Catalysed by 3-demethoxyubiquinol 3-hydroxylase: ubiF (FD428_15080).
Step 9: 3-Demethylubiquinol => Ubiquinol. S-Adenosyl-L-methionine + 3-Demethylubiquinol <=> S-Adenosyl-L-homocysteine + Ubiquinol (R12657, EC 2.1.1.64). Catalysed by 2-polyprenyl-6-hydroxyphenyl methylase / 3-demethylubiquinone-9 3-methyltransferase: ubiG.

[Further reactions]
  Phylloquinone => Phylloquinol. Phylloquinone + NADH + H+ <=> Phylloquinol + NAD+ (R03816, EC 1.6.5.2). Catalysed by NAD(P)H dehydrogenase (quinone): wrbA (FD428_13010).
  Links 2-Polyprenyl-3-methyl-6-methoxy-1,4-benzoquinone and 2-Polyprenyl-3-methyl-5-hydroxy-6-methoxy-1,4-benzoquinone. 2-Polyprenyl-3-methyl-6-methoxy-1,4-benzoquinone + Reduced acceptor + Oxygen <=> 2-Polyprenyl-3-methyl-5-hydroxy-6-methoxy-1,4-benzoquinone + Acceptor + H2O (R08775, EC 1.14.13.-). Catalysed by 3-demethoxyubiquinol 3-hydroxylase: ubiF.
  Menaquinone => Menaquinol. Menaquinone + H+ + NADH <=> Menaquinol + NAD+ (R02964, EC 1.6.5.2). Catalysed by NAD(P)H dehydrogenase (quinone): wrbA.
  2-Polyprenyl-6-methoxyphenol + Oxygen <=> 2-Polyprenyl-6-methoxy-1,4-benzoquinone + H2O (R08773, EC 1.14.13.-). Catalysed by 2-octaprenyl-6-methoxyphenol hydroxylase: ubiH.
  2-Polyprenyl-6-methoxy-1,4-benzoquinone + S-Adenosyl-L-methionine <=> 2-Polyprenyl-3-methyl-6-methoxy-1,4-benzoquinone + S-Adenosyl-L-homocysteine (R08774). Catalysed by demethylmenaquinone methyltransferase / 2-methoxy-6-polyprenyl-1,4-benzoquinol methylase: ubiE.

[Modules complete in this genome]
  Menaquinone biosynthesis, chorismate (+ polyprenyl-PP) => menaquinol (M00116)
  Ubiquinone biosynthesis, prokaryotes, chorismate (+ polyprenyl-PP) => ubiquinol (M00117)
